# Biosynthesis of amino acids - Pediococcus claussenii
KEGG pathway pce01230
Organism: Pediococcus claussenii (Prokaryotes > Bacteria > Bacilli > Pediococcus)
The steps and any description are KEGG's general ones. This genome's genes are matched to them by orthology.
Class: Pathway map

## Glycolysis, core module involving three-carbon compounds (module M00002, complete in this genome)
(1) Glycerone phosphate <=> D-Glyceraldehyde 3-phosphate. D-Glyceraldehyde 3-phosphate <=> Glycerone phosphate (R01015, EC 5.3.1.1). Catalysed by triosephosphate isomerase (TIM): tpiA (PECL_550).
(2) D-Glyceraldehyde 3-phosphate <=> 3-Phospho-D-glyceroyl phosphate. D-Glyceraldehyde 3-phosphate + Orthophosphate + NAD+ <=> 3-Phospho-D-glyceroyl phosphate + NADH + H+ (R01061, EC 1.2.1.12). Catalysed by glyceraldehyde 3-phosphate dehydrogenase (phosphorylating): gap (PECL_548).
(3) 3-Phospho-D-glyceroyl phosphate <=> 3-Phospho-D-glycerate. ATP + 3-Phospho-D-glycerate <=> ADP + 3-Phospho-D-glyceroyl phosphate (R01512, EC 2.7.2.3). Catalysed by phosphoglycerate kinase: pgk (PECL_549).
(4) 3-Phospho-D-glycerate <=> 2-Phospho-D-glycerate. 2-Phospho-D-glycerate <=> 3-Phospho-D-glycerate (R01518, EC 5.4.2.11). Catalysed by 2,3-bisphosphoglycerate-dependent phosphoglycerate mutase: gpmA (PECL_1636), PECL_369.
(5) 2-Phospho-D-glycerate <=> Phosphoenolpyruvate. 2-Phospho-D-glycerate <=> Phosphoenolpyruvate + H2O (R00658, EC 4.2.1.11). Catalysed by enolase 1/2/3: eno (PECL_1516), eno (PECL_551).
(6) Phosphoenolpyruvate => Pyruvate. ATP + Pyruvate <=> ADP + Phosphoenolpyruvate (R00200, EC 2.7.1.40). Catalysed by pyruvate kinase: pyk (PECL_894).

## Formaldehyde assimilation, ribulose monophosphate pathway (module M00345, complete in this genome)
(1) D-Ribulose 5-phosphate + Formaldehyde <=> D-arabino-Hex-3-ulose 6-phosphate (R05338, EC 4.1.2.43). Catalysed by 3-hexulose-6-phosphate synthase: PECL_1750.
(2) D-arabino-Hex-3-ulose 6-phosphate <=> D-Fructose 6-phosphate (R05339, EC 5.3.1.27). Catalysed by 6-phospho-3-hexuloisomerase: PECL_1749.
(3) D-Fructose 6-phosphate <=> D-Fructose 1,6-bisphosphate. ATP + D-Fructose 6-phosphate <=> ADP + D-Fructose 1,6-bisphosphate (R00756, EC 2.7.1.11). Catalysed by 6-phosphofructokinase 1: pfkA (PECL_893).
(4) D-Fructose 1,6-bisphosphate <=> D-Glyceraldehyde 3-phosphate. D-Fructose 1,6-bisphosphate <=> Glycerone phosphate + D-Glyceraldehyde 3-phosphate (R01068, EC 4.1.2.13). Catalysed by fructose-bisphosphate aldolase, class II: fba (PECL_615).

## Proline biosynthesis, glutamate => proline (module M00015, complete in this genome)
(1) L-Glutamate => L-Glutamyl 5-phosphate. ATP + L-Glutamate <=> ADP + L-Glutamyl 5-phosphate (R00239, EC 2.7.2.11). Catalysed by glutamate 5-kinase: proB (PECL_1466).
(2) L-Glutamyl 5-phosphate => L-Glutamate 5-semialdehyde. L-Glutamate 5-semialdehyde + Orthophosphate + NADP+ <=> L-Glutamyl 5-phosphate + NADPH + H+ (R03313, EC 1.2.1.41). Catalysed by glutamate-5-semialdehyde dehydrogenase: proA (PECL_1465).
(3) L-Glutamate 5-semialdehyde => (S)-1-Pyrroline-5-carboxylate. L-Glutamate 5-semialdehyde <=> (S)-1-Pyrroline-5-carboxylate + H2O (R03314). Non-enzymatic.
(4) (S)-1-Pyrroline-5-carboxylate => L-Proline. L-Proline + NADP+ <=> (S)-1-Pyrroline-5-carboxylate + NADPH + H+ (R01251, EC 1.5.1.2). Catalysed by pyrroline-5-carboxylate reductase: proC (PECL_309).

## Cysteine biosynthesis, serine => cysteine (module M00021, complete in this genome)
(1) L-Serine => O-Acetyl-L-serine. L-Serine + Acetyl-CoA <=> O-Acetyl-L-serine + CoA (R00586, EC 2.3.1.30). Catalysed by serine O-acetyltransferase: cysE (PECL_1173).
(2) O-Acetyl-L-serine + Hydrogen sulfide => L-Cysteine. O-Acetyl-L-serine + Hydrogen sulfide <=> L-Cysteine + Acetate (R00897, EC 2.5.1.47). Catalysed by cysteine synthase: cysK (PECL_1174).

## Lysine biosynthesis, acetyl-DAP pathway, aspartate => lysine (module M00525, partly present)
(1) L-Aspartate => 4-Phospho-L-aspartate. ATP + L-Aspartate <=> ADP + 4-Phospho-L-aspartate (R00480, EC 2.7.2.4). Catalysed by aspartate kinase: PECL_153.
(2) 4-Phospho-L-aspartate => L-Aspartate 4-semialdehyde. L-Aspartate 4-semialdehyde + Orthophosphate + NADP+ <=> 4-Phospho-L-aspartate + NADPH + H+ (R02291, EC 1.2.1.11). Catalysed by aspartate-semialdehyde dehydrogenase: asd (PECL_145).
(3) L-Aspartate 4-semialdehyde => (2S,4S)-4-Hydroxy-2,3,4,5-tetrahydrodipicolinate. L-Aspartate 4-semialdehyde + Pyruvate <=> (2S,4S)-4-Hydroxy-2,3,4,5-tetrahydrodipicolinate + H2O (R10147, EC 4.3.3.7). Catalysed by 4-hydroxy-tetrahydrodipicolinate synthase: dapA (PECL_148), PECL_180.
(4) (2S,4S)-4-Hydroxy-2,3,4,5-tetrahydrodipicolinate => 2,3,4,5-Tetrahydrodipicolinate. 2,3,4,5-Tetrahydrodipicolinate + NAD+ + H2O <=> (2S,4S)-4-Hydroxy-2,3,4,5-tetrahydrodipicolinate + NADH + H+ (R04198, EC 1.17.1.8). Catalysed by 4-hydroxy-tetrahydrodipicolinate reductase: dapB (PECL_147). Alternatively: 2,3,4,5-Tetrahydrodipicolinate + NADP+ + H2O <=> (2S,4S)-4-Hydroxy-2,3,4,5-tetrahydrodipicolinate + NADPH + H+ (R04199, EC 1.17.1.8). Catalysed by 4-hydroxy-tetrahydrodipicolinate reductase: dapB.
(5) 2,3,4,5-Tetrahydrodipicolinate => N-Acetyl-L-2-amino-6-oxopimelate. Reaction R04364. No gene is listed for this step.
(6) N-Acetyl-L-2-amino-6-oxopimelate => N6-Acetyl-LL-2,6-diaminoheptanedioate. N6-Acetyl-LL-2,6-diaminoheptanedioate + 2-Oxoglutarate <=> N-Acetyl-L-2-amino-6-oxopimelate + L-Glutamate (R04467, EC 2.6.1.-). Catalysed by aminotransferase: PECL_146.
(7) N6-Acetyl-LL-2,6-diaminoheptanedioate => LL-2,6-Diaminoheptanedioate. N6-Acetyl-LL-2,6-diaminoheptanedioate + H2O <=> Acetate + LL-2,6-Diaminoheptanedioate (R02733, EC 3.5.1.47). Catalysed by N-acetyldiaminopimelate deacetylase: PECL_149.
(8) LL-2,6-Diaminoheptanedioate <=> meso-2,6-Diaminoheptanedioate (R02735, EC 5.1.1.7). Catalysed by diaminopimelate epimerase: dapF (PECL_154).
(9) meso-2,6-Diaminoheptanedioate => L-Lysine. meso-2,6-Diaminoheptanedioate <=> L-Lysine + CO2 (R00451, EC 4.1.1.20). Catalysed by diaminopimelate decarboxylase: lysA (PECL_151).

## Cysteine biosynthesis, methionine => cysteine (module M00609, partly present)
(1) L-Methionine => S-Adenosyl-L-methionine. Orthophosphate + Diphosphate + S-Adenosyl-L-methionine <=> ATP + L-Methionine + H2O (R00177, EC 2.5.1.6). Catalysed by S-adenosylmethionine synthetase: metK (PECL_1189).
(2) S-Adenosyl-L-methionine => S-Adenosyl-L-homocysteine. Reaction R10404. No gene is listed for this step.
(3) S-Adenosyl-L-homocysteine => S-Ribosyl-L-homocysteine. S-Adenosyl-L-homocysteine + H2O <=> S-Ribosyl-L-homocysteine + Adenine (R00194, EC 3.2.2.9). Catalysed by adenosylhomocysteine nucleosidase: mtnN (PECL_817).
(4) S-Ribosyl-L-homocysteine => L-Homocysteine. S-Ribosyl-L-homocysteine <=> (S)-4,5-Dihydroxypentane-2,3-dione + L-Homocysteine (R01291, EC 4.4.1.21). Catalysed by S-ribosylhomocysteine lyase: PECL_1532.
(5) L-Homocysteine => L-Cystathionine. Reaction R10305. No gene is listed for this step.
(6) L-Cystathionine => L-Cysteine. Reaction R01001. No gene is listed for this step.

## Further reactions
- Pyruvate => (S)-2-Acetolactate. (S)-2-Acetolactate + CO2 <=> 2 Pyruvate (R00226, EC 2.2.1.6). Catalysed by acetolactate synthase I/II/III large subunit: alsS (PECL_1359).
- 3-Methyl-2-oxobutanoic acid <=> L-Valine. L-Valine + 2-Oxoglutarate <=> 3-Methyl-2-oxobutanoic acid + L-Glutamate (R01214, EC 2.6.1.42). Catalysed by branched-chain amino acid aminotransferase: ilvE (PECL_1350).
- 2-Oxobutanoate => (S)-2-Aceto-2-hydroxybutanoate. Pyruvate + 2-Oxobutanoate <=> (S)-2-Aceto-2-hydroxybutanoate + CO2 (R08648, EC 2.2.1.6). Catalysed by acetolactate synthase I/II/III large subunit: alsS.
- (S)-3-Methyl-2-oxopentanoic acid <=> L-Isoleucine. L-Isoleucine + 2-Oxoglutarate <=> (S)-3-Methyl-2-oxopentanoic acid + L-Glutamate (R02199, EC 2.6.1.42). Catalysed by branched-chain amino acid aminotransferase: ilvE.
- L-Cystathionine => L-Homocysteine. L-Cystathionine + H2O <=> L-Homocysteine + Ammonia + Pyruvate (R01286, EC 4.4.1.13). Catalysed by cysteine-S-conjugate beta-lyase: PECL_1533.
- L-Homocysteine => L-Methionine. 5-Methyltetrahydropteroyltri-L-glutamate + L-Homocysteine <=> Tetrahydropteroyltri-L-glutamate + L-Methionine (R04405, EC 2.1.1.14). Catalysed by 5-methyltetrahydropteroyltriglutamate--homocysteine methyltransferase: metE (PECL_306).
- D-Xylulose 5-phosphate <=> D-Ribulose 5-phosphate. D-Ribulose 5-phosphate <=> D-Xylulose 5-phosphate (R01529, EC 5.1.3.1). Catalysed by ribulose-phosphate 3-epimerase: rpe (PECL_1046).
- D-Ribulose 5-phosphate <=> D-Ribose 5-phosphate. D-Ribose 5-phosphate <=> D-Ribulose 5-phosphate (R01056, EC 5.3.1.6). Catalysed by ribose 5-phosphate isomerase A: rpiA (PECL_372).
- D-Ribose 5-phosphate => 5-Phospho-alpha-D-ribose 1-diphosphate. ATP + D-Ribose 5-phosphate <=> AMP + 5-Phospho-alpha-D-ribose 1-diphosphate (R01049, EC 2.7.6.1). Catalysed by ribose-phosphate pyrophosphokinase: prs (PECL_165), prs (PECL_824).
- L-Histidinol phosphate => L-Histidinol. L-Histidinol phosphate + H2O <=> L-Histidinol + Orthophosphate (R03013, EC 3.1.3.15). Catalysed by histidinol-phosphatase (PHP family): PECL_1802.
- Pyruvate => Oxaloacetate. ATP + Pyruvate + HCO3- <=> ADP + Orthophosphate + Oxaloacetate (R00344, EC 6.4.1.1). Catalysed by pyruvate carboxylase: pyc (PECL_76).
- L-Aspartate => L-Asparagine. ATP + L-Aspartate + L-Glutamine + H2O <=> AMP + Diphosphate + L-Asparagine + L-Glutamate (R00578, EC 6.3.5.4). Catalysed by asparagine synthase (glutamine-hydrolysing): asnB (PECL_1169).
- L-Glutamate => L-Glutamine. ATP + L-Glutamate + Ammonia <=> ADP + Orthophosphate + L-Glutamine (R00253, EC 6.3.1.2). Catalysed by glutamine synthetase: glnA (PECL_1092).
- Glycine <=> L-Serine. 5,10-Methylenetetrahydrofolate + Glycine + H2O <=> Tetrahydrofolate + L-Serine (R00945, EC 2.1.2.1). Catalysed by glycine hydroxymethyltransferase: PECL_659.
- (S)-1-Pyrroline-5-carboxylate => L-Proline. L-Proline + NAD+ <=> (S)-1-Pyrroline-5-carboxylate + NADH + H+ (R01248, EC 1.5.1.2). Catalysed by pyrroline-5-carboxylate reductase: proC.
- O-Phospho-L-serine => L-Cysteine. O-Phospho-L-serine + Hydrogen sulfide <=> L-Cysteine + Orthophosphate (R07274, EC 2.5.1.47). Catalysed by cysteine synthase: cysK.
- L-Leucine <=> 4-Methyl-2-oxopentanoate. L-Leucine + 2-Oxoglutarate <=> 4-Methyl-2-oxopentanoate + L-Glutamate (R01090, EC 2.6.1.42). Catalysed by branched-chain amino acid aminotransferase: ilvE.

## Modules complete in this genome
- Cysteine biosynthesis, serine => cysteine (M00021)
- Formaldehyde assimilation, ribulose monophosphate pathway (M00345)
- Glycolysis, core module involving three-carbon compounds (M00002)
- PRPP biosynthesis, ribose-5P => PRPP (M00005)
- Proline biosynthesis, glutamate => proline (M00015)
- Pentose phosphate pathway, archaea, fructose-6P => ribose-5P (M00580)
